Pathway: Fatty acid metabolism - Pectobacterium versatile
KEGG pathway pvz01212
Organism: Pectobacterium versatile (Prokaryotes > Bacteria > Enterobacteria > Pectobacterium)
Derived from the reference map by orthology, which does not show that the pathway is active here.
Class: Pathway map

Fatty acid biosynthesis, elongation (module M00083, complete in this genome)
(1) Acetyl-[acyl-carrier protein] + Malonyl-[acyl-carrier protein] => Acetoacetyl-[acp]. Acetyl-[acyl-carrier protein] + Malonyl-[acyl-carrier protein] <=> Acetoacetyl-[acp] + CO2 + Acyl-carrier protein (R04355, EC 2.3.1.179, 2.3.1.41). Catalysed by 3-oxoacyl-[acyl-carrier-protein] synthase I: fabB (OA04_30540); 3-oxoacyl-[acyl-carrier-protein] synthase II: fabF (OA04_17430).
(2) Acetoacetyl-[acp] => (3R)-3-Hydroxybutanoyl-[acyl-carrier protein]. (3R)-3-Hydroxybutanoyl-[acyl-carrier protein] + NADP+ <=> Acetoacetyl-[acp] + NADPH + H+ (R04533, EC 1.1.1.100). Catalysed by 3-oxoacyl-[acyl-carrier protein] reductase: fabG_1 (OA04_16700), fabG_2 (OA04_16710), fabG_3 (OA04_17410).
(3) (3R)-3-Hydroxybutanoyl-[acyl-carrier protein] => But-2-enoyl-[acyl-carrier protein]. (3R)-3-Hydroxybutanoyl-[acyl-carrier protein] <=> But-2-enoyl-[acyl-carrier protein] + H2O (R04428, EC 4.2.1.59). Catalysed by 3-hydroxyacyl-[acyl-carrier protein] dehydratase / trans-2-decenoyl-[acyl-carrier protein] isomerase: fabA (OA04_16890); 3-hydroxyacyl-[acyl-carrier-protein] dehydratase: fabZ (OA04_10980).
(4) But-2-enoyl-[acyl-carrier protein] => Butyryl-[acp]. Butyryl-[acp] + NAD+ <=> But-2-enoyl-[acyl-carrier protein] + NADH + H+ (R04429, EC 1.3.1.9). Catalysed by enoyl-[acyl-carrier protein] reductase I: fabI (OA04_19180). Alternatively: Butyryl-[acp] + NADP+ <=> But-2-enoyl-[acyl-carrier protein] + NADPH + H+ (R04430, EC 1.3.1.10). Catalysed by enoyl-[acyl-carrier protein] reductase I: fabI.
(5) Butyryl-[acp] + Malonyl-[acyl-carrier protein] => 3-Oxohexanoyl-[acp]. Butyryl-[acp] + Malonyl-[acyl-carrier protein] <=> 3-Oxohexanoyl-[acp] + CO2 + Acyl-carrier protein (R04952, EC 2.3.1.179, 2.3.1.41). Catalysed by 3-oxoacyl-[acyl-carrier-protein] synthase I: fabB; 3-oxoacyl-[acyl-carrier-protein] synthase II: fabF.
(6) 3-Oxohexanoyl-[acp] => (3R)-3-Hydroxyhexanoyl-[acyl-carrier protein]. (3R)-3-Hydroxyhexanoyl-[acyl-carrier protein] + NADP+ <=> 3-Oxohexanoyl-[acp] + NADPH + H+ (R04953, EC 1.1.1.100). Catalysed by 3-oxoacyl-[acyl-carrier protein] reductase: fabG_1, fabG_2, fabG_3.
(7) (3R)-3-Hydroxyhexanoyl-[acyl-carrier protein] => trans-Hex-2-enoyl-[acp]. (3R)-3-Hydroxyhexanoyl-[acyl-carrier protein] <=> trans-Hex-2-enoyl-[acp] + H2O (R04954, EC 4.2.1.59). Catalysed by 3-hydroxyacyl-[acyl-carrier protein] dehydratase / trans-2-decenoyl-[acyl-carrier protein] isomerase: fabA; 3-hydroxyacyl-[acyl-carrier-protein] dehydratase: fabZ.
(8) trans-Hex-2-enoyl-[acp] => Hexanoyl-[acp]. Hexanoyl-[acp] + NAD+ <=> trans-Hex-2-enoyl-[acp] + NADH + H+ (R04955, EC 1.3.1.9). Catalysed by enoyl-[acyl-carrier protein] reductase I: fabI. Alternatively: Hexanoyl-[acp] + NADP+ <=> trans-Hex-2-enoyl-[acp] + NADPH + H+ (R04956, EC 1.3.1.10). Catalysed by enoyl-[acyl-carrier protein] reductase I: fabI.
(9) Hexanoyl-[acp] + Malonyl-[acyl-carrier protein] => 3-Oxooctanoyl-[acp]. Hexanoyl-[acp] + Malonyl-[acyl-carrier protein] <=> 3-Oxooctanoyl-[acp] + CO2 + Acyl-carrier protein (R04957, EC 2.3.1.179, 2.3.1.41). Catalysed by 3-oxoacyl-[acyl-carrier-protein] synthase I: fabB; 3-oxoacyl-[acyl-carrier-protein] synthase II: fabF.
(10) 3-Oxooctanoyl-[acp] => (3R)-3-Hydroxyoctanoyl-[acyl-carrier protein]. (3R)-3-Hydroxyoctanoyl-[acyl-carrier protein] + NADP+ <=> 3-Oxooctanoyl-[acp] + NADPH + H+ (R04536, EC 1.1.1.100). Catalysed by 3-oxoacyl-[acyl-carrier protein] reductase: fabG_1, fabG_2, fabG_3.
(11) (3R)-3-Hydroxyoctanoyl-[acyl-carrier protein] => trans-Oct-2-enoyl-[acp]. (3R)-3-Hydroxyoctanoyl-[acyl-carrier protein] <=> trans-Oct-2-enoyl-[acp] + H2O (R04537, EC 4.2.1.59). Catalysed by 3-hydroxyacyl-[acyl-carrier protein] dehydratase / trans-2-decenoyl-[acyl-carrier protein] isomerase: fabA; 3-hydroxyacyl-[acyl-carrier-protein] dehydratase: fabZ.
(12) trans-Oct-2-enoyl-[acp] => Octanoyl-[acp]. Octanoyl-[acp] + NAD+ <=> trans-Oct-2-enoyl-[acp] + NADH + H+ (R04958, EC 1.3.1.9). Catalysed by enoyl-[acyl-carrier protein] reductase I: fabI. Alternatively: Octanoyl-[acp] + NADP+ <=> trans-Oct-2-enoyl-[acp] + NADPH + H+ (R04959, EC 1.3.1.10). Catalysed by enoyl-[acyl-carrier protein] reductase I: fabI.
(13) Octanoyl-[acp] + Malonyl-[acyl-carrier protein] => 3-Oxodecanoyl-[acp]. Octanoyl-[acp] + Malonyl-[acyl-carrier protein] <=> 3-Oxodecanoyl-[acp] + CO2 + Acyl-carrier protein (R04960, EC 2.3.1.179, 2.3.1.41). Catalysed by 3-oxoacyl-[acyl-carrier-protein] synthase I: fabB; 3-oxoacyl-[acyl-carrier-protein] synthase II: fabF.
(14) 3-Oxodecanoyl-[acp] => (3R)-3-Hydroxydecanoyl-[acyl-carrier protein]. (3R)-3-Hydroxydecanoyl-[acyl-carrier protein] + NADP+ <=> 3-Oxodecanoyl-[acp] + NADPH (R04534, EC 1.1.1.100). Catalysed by 3-oxoacyl-[acyl-carrier protein] reductase: fabG_1, fabG_2, fabG_3.
(15) (3R)-3-Hydroxydecanoyl-[acyl-carrier protein] => trans-Dec-2-enoyl-[acp]. (3R)-3-Hydroxydecanoyl-[acyl-carrier protein] <=> trans-Dec-2-enoyl-[acp] + H2O (R04535, EC 4.2.1.59). Catalysed by 3-hydroxyacyl-[acyl-carrier protein] dehydratase / trans-2-decenoyl-[acyl-carrier protein] isomerase: fabA; 3-hydroxyacyl-[acyl-carrier-protein] dehydratase: fabZ.
(16) trans-Dec-2-enoyl-[acp] => Decanoyl-[acp]. Decanoyl-[acp] + NAD+ <=> trans-Dec-2-enoyl-[acp] + NADH + H+ (R04961, EC 1.3.1.9). Catalysed by enoyl-[acyl-carrier protein] reductase I: fabI. Alternatively: Decanoyl-[acp] + NADP+ <=> trans-Dec-2-enoyl-[acp] + NADPH + H+ (R04962, EC 1.3.1.10). Catalysed by enoyl-[acyl-carrier protein] reductase I: fabI.
(17) Decanoyl-[acp] + Malonyl-[acyl-carrier protein] => 3-Oxododecanoyl-[acp]. Decanoyl-[acp] + Malonyl-[acyl-carrier protein] <=> 3-Oxododecanoyl-[acp] + CO2 + Acyl-carrier protein (R04963, EC 2.3.1.179, 2.3.1.41). Catalysed by 3-oxoacyl-[acyl-carrier-protein] synthase I: fabB; 3-oxoacyl-[acyl-carrier-protein] synthase II: fabF.
(18) 3-Oxododecanoyl-[acp] => (3R)-3-Hydroxydodecanoyl-[acyl-carrier protein]. (3R)-3-Hydroxydodecanoyl-[acyl-carrier protein] + NADP+ <=> 3-Oxododecanoyl-[acp] + NADPH + H+ (R04964, EC 1.1.1.100). Catalysed by 3-oxoacyl-[acyl-carrier protein] reductase: fabG_1, fabG_2, fabG_3.
(19) (3R)-3-Hydroxydodecanoyl-[acyl-carrier protein] => trans-Dodec-2-enoyl-[acp]. (3R)-3-Hydroxydodecanoyl-[acyl-carrier protein] <=> trans-Dodec-2-enoyl-[acp] + H2O (R04965, EC 4.2.1.59). Catalysed by 3-hydroxyacyl-[acyl-carrier protein] dehydratase / trans-2-decenoyl-[acyl-carrier protein] isomerase: fabA; 3-hydroxyacyl-[acyl-carrier-protein] dehydratase: fabZ.
(20) trans-Dodec-2-enoyl-[acp] => Dodecanoyl-[acyl-carrier protein]. Dodecanoyl-[acyl-carrier protein] + NAD+ <=> trans-Dodec-2-enoyl-[acp] + NADH + H+ (R04724, EC 1.3.1.9). Catalysed by enoyl-[acyl-carrier protein] reductase I: fabI. Alternatively: Dodecanoyl-[acyl-carrier protein] + NADP+ <=> trans-Dodec-2-enoyl-[acp] + NADPH + H+ (R04725, EC 1.3.1.10). Catalysed by enoyl-[acyl-carrier protein] reductase I: fabI.
(21) Dodecanoyl-[acyl-carrier protein] + Malonyl-[acyl-carrier protein] => 3-Oxotetradecanoyl-[acp]. Dodecanoyl-[acyl-carrier protein] + Malonyl-[acyl-carrier protein] <=> 3-Oxotetradecanoyl-[acp] + CO2 + Acyl-carrier protein (R04726, EC 2.3.1.179, 2.3.1.41). Catalysed by 3-oxoacyl-[acyl-carrier-protein] synthase I: fabB; 3-oxoacyl-[acyl-carrier-protein] synthase II: fabF.
(22) 3-Oxotetradecanoyl-[acp] => (3R)-3-Hydroxytetradecanoyl-[acyl-carrier protein]. (3R)-3-Hydroxytetradecanoyl-[acyl-carrier protein] + NADP+ <=> 3-Oxotetradecanoyl-[acp] + NADPH + H+ (R04566, EC 1.1.1.100). Catalysed by 3-oxoacyl-[acyl-carrier protein] reductase: fabG_1, fabG_2, fabG_3.
(23) (3R)-3-Hydroxytetradecanoyl-[acyl-carrier protein] => trans-Tetradec-2-enoyl-[acp]. (3R)-3-Hydroxytetradecanoyl-[acyl-carrier protein] <=> trans-Tetradec-2-enoyl-[acp] + H2O (R04568, EC 4.2.1.59). Catalysed by 3-hydroxyacyl-[acyl-carrier protein] dehydratase / trans-2-decenoyl-[acyl-carrier protein] isomerase: fabA; 3-hydroxyacyl-[acyl-carrier-protein] dehydratase: fabZ.
(24) trans-Tetradec-2-enoyl-[acp] => Tetradecanoyl-[acp]. Tetradecanoyl-[acp] + NAD+ <=> trans-Tetradec-2-enoyl-[acp] + NADH + H+ (R04966, EC 1.3.1.9). Catalysed by enoyl-[acyl-carrier protein] reductase I: fabI. Alternatively: Tetradecanoyl-[acp] + NADP+ <=> trans-Tetradec-2-enoyl-[acp] + NADPH + H+ (R04967, EC 1.3.1.10). Catalysed by enoyl-[acyl-carrier protein] reductase I: fabI.
(25) Tetradecanoyl-[acp] + Malonyl-[acyl-carrier protein] => 3-Oxohexadecanoyl-[acp]. Tetradecanoyl-[acp] + Malonyl-[acyl-carrier protein] <=> 3-Oxohexadecanoyl-[acp] + CO2 + Acyl-carrier protein (R04968, EC 2.3.1.179, 2.3.1.41). Catalysed by 3-oxoacyl-[acyl-carrier-protein] synthase I: fabB; 3-oxoacyl-[acyl-carrier-protein] synthase II: fabF.
(26) 3-Oxohexadecanoyl-[acp] => (3R)-3-Hydroxypalmitoyl-[acyl-carrier protein]. (3R)-3-Hydroxypalmitoyl-[acyl-carrier protein] + NADP+ <=> 3-Oxohexadecanoyl-[acp] + NADPH + H+ (R04543, EC 1.1.1.100). Catalysed by 3-oxoacyl-[acyl-carrier protein] reductase: fabG_1, fabG_2, fabG_3.
(27) (3R)-3-Hydroxypalmitoyl-[acyl-carrier protein] => trans-Hexadec-2-enoyl-[acp]. (3R)-3-Hydroxypalmitoyl-[acyl-carrier protein] <=> trans-Hexadec-2-enoyl-[acp] + H2O (R04544, EC 4.2.1.59). Catalysed by 3-hydroxyacyl-[acyl-carrier protein] dehydratase / trans-2-decenoyl-[acyl-carrier protein] isomerase: fabA; 3-hydroxyacyl-[acyl-carrier-protein] dehydratase: fabZ.
(28) trans-Hexadec-2-enoyl-[acp] => Hexadecanoyl-[acp]. Hexadecanoyl-[acp] + NAD+ <=> trans-Hexadec-2-enoyl-[acp] + NADH + H+ (R04969, EC 1.3.1.9). Catalysed by enoyl-[acyl-carrier protein] reductase I: fabI. Alternatively: Hexadecanoyl-[acp] + NADP+ <=> trans-Hexadec-2-enoyl-[acp] + NADPH + H+ (R04970, EC 1.3.1.10). Catalysed by enoyl-[acyl-carrier protein] reductase I: fabI.

beta-Oxidation (module M00087, complete in this genome)
(1) Palmitoyl-CoA => trans-Hexadec-2-enoyl-CoA. Palmitoyl-CoA + FAD <=> trans-Hexadec-2-enoyl-CoA + FADH2 (R01279, EC 1.3.99.-). Catalysed by acyl-CoA dehydrogenase: fadE (OA04_35610).
(2) trans-Hexadec-2-enoyl-CoA <=> (S)-3-Hydroxyhexadecanoyl-CoA. (S)-3-Hydroxyhexadecanoyl-CoA <=> trans-Hexadec-2-enoyl-CoA + H2O (R04738, EC 4.2.1.17). Catalysed by 3-hydroxyacyl-CoA dehydrogenase / enoyl-CoA hydratase / 3-hydroxybutyryl-CoA epimerase: fadJ (OA04_30650); 3-hydroxyacyl-CoA dehydrogenase / enoyl-CoA hydratase / 3-hydroxybutyryl-CoA epimerase / enoyl-CoA isomerase: fadB (OA04_02240).
(3) (S)-3-Hydroxyhexadecanoyl-CoA <=> 3-Oxopalmitoyl-CoA. (S)-3-Hydroxyhexadecanoyl-CoA + NAD+ <=> 3-Oxopalmitoyl-CoA + NADH + H+ (R04737, EC 1.1.1.35). Catalysed by 3-hydroxyacyl-CoA dehydrogenase / enoyl-CoA hydratase / 3-hydroxybutyryl-CoA epimerase: fadJ; 3-hydroxyacyl-CoA dehydrogenase / enoyl-CoA hydratase / 3-hydroxybutyryl-CoA epimerase / enoyl-CoA isomerase: fadB.
(4) 3-Oxopalmitoyl-CoA <=> Tetradecanoyl-CoA + Acetyl-CoA. Tetradecanoyl-CoA + Acetyl-CoA <=> CoA + 3-Oxopalmitoyl-CoA (R03991, EC 2.3.1.16). Catalysed by acetyl-CoA acyltransferase: fadA (OA04_02230), fadI (OA04_30660).
(5) Tetradecanoyl-CoA => trans-Tetradec-2-enoyl-CoA. Tetradecanoyl-CoA + FAD <=> trans-Tetradec-2-enoyl-CoA + FADH2 (R03990, EC 1.3.99.-). Catalysed by acyl-CoA dehydrogenase: fadE.
(6) trans-Tetradec-2-enoyl-CoA <=> (S)-3-Hydroxytetradecanoyl-CoA. (S)-3-Hydroxytetradecanoyl-CoA <=> trans-Tetradec-2-enoyl-CoA + H2O (R04740, EC 4.2.1.17). Catalysed by 3-hydroxyacyl-CoA dehydrogenase / enoyl-CoA hydratase / 3-hydroxybutyryl-CoA epimerase: fadJ; 3-hydroxyacyl-CoA dehydrogenase / enoyl-CoA hydratase / 3-hydroxybutyryl-CoA epimerase / enoyl-CoA isomerase: fadB.
(7) (S)-3-Hydroxytetradecanoyl-CoA <=> 3-Oxotetradecanoyl-CoA. (S)-3-Hydroxytetradecanoyl-CoA + NAD+ <=> 3-Oxotetradecanoyl-CoA + NADH (R04739, EC 1.1.1.35). Catalysed by 3-hydroxyacyl-CoA dehydrogenase / enoyl-CoA hydratase / 3-hydroxybutyryl-CoA epimerase: fadJ; 3-hydroxyacyl-CoA dehydrogenase / enoyl-CoA hydratase / 3-hydroxybutyryl-CoA epimerase / enoyl-CoA isomerase: fadB.
(8) 3-Oxotetradecanoyl-CoA <=> Lauroyl-CoA + Acetyl-CoA. Lauroyl-CoA + Acetyl-CoA <=> CoA + 3-Oxotetradecanoyl-CoA (R03858, EC 2.3.1.16). Catalysed by acetyl-CoA acyltransferase: fadA, fadI.
(9) Lauroyl-CoA => 2-trans-Dodecenoyl-CoA. Lauroyl-CoA + FAD <=> 2-trans-Dodecenoyl-CoA + FADH2 (R03857, EC 1.3.99.-). Catalysed by acyl-CoA dehydrogenase: fadE.
(10) 2-trans-Dodecenoyl-CoA <=> (S)-3-Hydroxydodecanoyl-CoA. (S)-3-Hydroxydodecanoyl-CoA <=> 2-trans-Dodecenoyl-CoA + H2O (R04170, EC 4.2.1.17). Catalysed by 3-hydroxyacyl-CoA dehydrogenase / enoyl-CoA hydratase / 3-hydroxybutyryl-CoA epimerase: fadJ; 3-hydroxyacyl-CoA dehydrogenase / enoyl-CoA hydratase / 3-hydroxybutyryl-CoA epimerase / enoyl-CoA isomerase: fadB.
(11) (S)-3-Hydroxydodecanoyl-CoA <=> 3-Oxododecanoyl-CoA. (S)-3-Hydroxydodecanoyl-CoA + NAD+ <=> 3-Oxododecanoyl-CoA + NADH + H+ (R04741, EC 1.1.1.35). Catalysed by 3-hydroxyacyl-CoA dehydrogenase / enoyl-CoA hydratase / 3-hydroxybutyryl-CoA epimerase: fadJ; 3-hydroxyacyl-CoA dehydrogenase / enoyl-CoA hydratase / 3-hydroxybutyryl-CoA epimerase / enoyl-CoA isomerase: fadB.
(12) 3-Oxododecanoyl-CoA <=> Decanoyl-CoA + Acetyl-CoA. Decanoyl-CoA + Acetyl-CoA <=> CoA + 3-Oxododecanoyl-CoA (R04742, EC 2.3.1.16). Catalysed by acetyl-CoA acyltransferase: fadA, fadI.
(13) Decanoyl-CoA => trans-Dec-2-enoyl-CoA. Decanoyl-CoA + FAD <=> trans-Dec-2-enoyl-CoA + FADH2 (R04754, EC 1.3.99.-). Catalysed by acyl-CoA dehydrogenase: fadE.
(14) trans-Dec-2-enoyl-CoA <=> (S)-Hydroxydecanoyl-CoA. (S)-Hydroxydecanoyl-CoA <=> trans-Dec-2-enoyl-CoA + H2O (R04744, EC 4.2.1.17). Catalysed by 3-hydroxyacyl-CoA dehydrogenase / enoyl-CoA hydratase / 3-hydroxybutyryl-CoA epimerase: fadJ; 3-hydroxyacyl-CoA dehydrogenase / enoyl-CoA hydratase / 3-hydroxybutyryl-CoA epimerase / enoyl-CoA isomerase: fadB.
(15) (S)-Hydroxydecanoyl-CoA <=> 3-Oxodecanoyl-CoA. Reaction R04743. No gene is listed for this step.
(16) 3-Oxodecanoyl-CoA <=> Octanoyl-CoA + Acetyl-CoA. Octanoyl-CoA + Acetyl-CoA <=> CoA + 3-Oxodecanoyl-CoA (R03778, EC 2.3.1.16). Catalysed by acetyl-CoA acyltransferase: fadA, fadI.
(17) Octanoyl-CoA => trans-Oct-2-enoyl-CoA. Octanoyl-CoA + FAD <=> trans-Oct-2-enoyl-CoA + FADH2 (R03777, EC 1.3.99.-). Catalysed by acyl-CoA dehydrogenase: fadE.
(18) trans-Oct-2-enoyl-CoA <=> (S)-3-Hydroxyoctanoyl-CoA. (S)-3-Hydroxyoctanoyl-CoA <=> trans-Oct-2-enoyl-CoA + H2O (R04746, EC 4.2.1.17). Catalysed by 3-hydroxyacyl-CoA dehydrogenase / enoyl-CoA hydratase / 3-hydroxybutyryl-CoA epimerase: fadJ; 3-hydroxyacyl-CoA dehydrogenase / enoyl-CoA hydratase / 3-hydroxybutyryl-CoA epimerase / enoyl-CoA isomerase: fadB.
(19) (S)-3-Hydroxyoctanoyl-CoA <=> 3-Oxooctanoyl-CoA. (S)-3-Hydroxyoctanoyl-CoA + NAD+ <=> 3-Oxooctanoyl-CoA + NADH + H+ (R04745, EC 1.1.1.35). Catalysed by 3-hydroxyacyl-CoA dehydrogenase / enoyl-CoA hydratase / 3-hydroxybutyryl-CoA epimerase: fadJ; 3-hydroxyacyl-CoA dehydrogenase / enoyl-CoA hydratase / 3-hydroxybutyryl-CoA epimerase / enoyl-CoA isomerase: fadB.
(20) 3-Oxooctanoyl-CoA <=> Hexanoyl-CoA + Acetyl-CoA. Hexanoyl-CoA + Acetyl-CoA <=> CoA + 3-Oxooctanoyl-CoA (R04747, EC 2.3.1.16). Catalysed by acetyl-CoA acyltransferase: fadA, fadI.
(21) Hexanoyl-CoA => trans-Hex-2-enoyl-CoA. Hexanoyl-CoA + FAD <=> trans-Hex-2-enoyl-CoA + FADH2 (R04751, EC 1.3.99.-). Catalysed by acyl-CoA dehydrogenase: fadE.
(22) trans-Hex-2-enoyl-CoA <=> (S)-Hydroxyhexanoyl-CoA. (S)-Hydroxyhexanoyl-CoA <=> trans-Hex-2-enoyl-CoA + H2O (R04749, EC 4.2.1.17). Catalysed by 3-hydroxyacyl-CoA dehydrogenase / enoyl-CoA hydratase / 3-hydroxybutyryl-CoA epimerase: fadJ; 3-hydroxyacyl-CoA dehydrogenase / enoyl-CoA hydratase / 3-hydroxybutyryl-CoA epimerase / enoyl-CoA isomerase: fadB.
(23) (S)-Hydroxyhexanoyl-CoA <=> 3-Oxohexanoyl-CoA. (S)-Hydroxyhexanoyl-CoA + NAD+ <=> 3-Oxohexanoyl-CoA + NADH + H+ (R04748, EC 1.1.1.35). Catalysed by 3-hydroxyacyl-CoA dehydrogenase / enoyl-CoA hydratase / 3-hydroxybutyryl-CoA epimerase: fadJ; 3-hydroxyacyl-CoA dehydrogenase / enoyl-CoA hydratase / 3-hydroxybutyryl-CoA epimerase / enoyl-CoA isomerase: fadB.
(24) 3-Oxohexanoyl-CoA <=> Butanoyl-CoA + Acetyl-CoA. Acetyl-CoA + Butanoyl-CoA <=> CoA + 3-Oxohexanoyl-CoA (R01177, EC 2.3.1.16). Catalysed by acetyl-CoA acyltransferase: fadA, fadI.
(25) Butanoyl-CoA <=> Crotonoyl-CoA. Butanoyl-CoA + FAD <=> FADH2 + Crotonoyl-CoA (R01175, EC 1.3.99.-). Catalysed by acyl-CoA dehydrogenase: fadE.
(26) Crotonoyl-CoA <=> (S)-3-Hydroxybutanoyl-CoA. (S)-3-Hydroxybutanoyl-CoA <=> Crotonoyl-CoA + H2O (R03026, EC 4.2.1.17). Catalysed by 3-hydroxyacyl-CoA dehydrogenase / enoyl-CoA hydratase / 3-hydroxybutyryl-CoA epimerase: fadJ; 3-hydroxyacyl-CoA dehydrogenase / enoyl-CoA hydratase / 3-hydroxybutyryl-CoA epimerase / enoyl-CoA isomerase: fadB.
(27) (S)-3-Hydroxybutanoyl-CoA <=> Acetoacetyl-CoA. (S)-3-Hydroxybutanoyl-CoA + NAD+ <=> Acetoacetyl-CoA + NADH + H+ (R01975, EC 1.1.1.35). Catalysed by 3-hydroxyacyl-CoA dehydrogenase / enoyl-CoA hydratase / 3-hydroxybutyryl-CoA epimerase: fadJ; 3-hydroxyacyl-CoA dehydrogenase / enoyl-CoA hydratase / 3-hydroxybutyryl-CoA epimerase / enoyl-CoA isomerase: fadB.
(28) Acetoacetyl-CoA <=> Acetyl-CoA. 2 Acetyl-CoA <=> CoA + Acetoacetyl-CoA (R00238, EC 2.3.1.16). Catalysed by acetyl-CoA acyltransferase: fadA, fadI.

Fatty acid biosynthesis, initiation (module M00082, complete in this genome)
(1) Acetyl-CoA => Malonyl-CoA. ATP + Acetyl-CoA + HCO3- <=> ADP + Orthophosphate + Malonyl-CoA (R00742, EC 6.4.1.2). Catalysed by acetyl-CoA carboxylase, biotin carboxylase subunit: accC (OA04_02960); acetyl-CoA carboxylase carboxyl transferase subunit alpha: accA (OA04_11030); acetyl-CoA carboxylase carboxyl transferase subunit beta: accD (OA04_30470); acetyl-CoA carboxylase biotin carboxyl carrier protein: accB (OA04_02970).
(2) Malonyl-CoA => Malonyl-[acyl-carrier protein]. Malonyl-CoA + Acyl-carrier protein <=> CoA + Malonyl-[acyl-carrier protein] (R01626, EC 2.3.1.39). Catalysed by [acyl-carrier-protein] S-malonyltransferase: fabD (OA04_17400).
(3) From the substrate of step 1: Acetyl-CoA => Acetyl-[acyl-carrier protein]. Reaction R01624. No gene is listed for this step.
(4) Acetyl-[acyl-carrier protein] + Malonyl-[acyl-carrier protein] => Acetoacetyl-[acp]. Reaction R04355 (fabB, fabF), as in step 1 of module M00083.
Alternative to steps 3-4: Acetyl-CoA + Malonyl-[acyl-carrier protein] => Acetoacetyl-[acp]. Acetyl-CoA + Malonyl-[acyl-carrier protein] <=> Acetoacetyl-[acp] + CoA + CO2 (R10707, EC 2.3.1.180). Catalysed by 3-oxoacyl-[acyl-carrier-protein] synthase III: OA04_01220, fabH (OA04_17390).

Further reactions
Hexadecanoic acid => Palmitoyl-CoA. ATP + Hexadecanoic acid + CoA <=> AMP + Palmitoyl-CoA + Diphosphate (R01280, EC 6.2.1.3). Catalysed by long-chain-fatty-acid---CoA ligase: fadD (OA04_23250), lcfH (OA04_38720).
Hexadecanoyl-[acp] => 3-Oxostearoyl-[acp]. Hexadecanoyl-[acp] + Malonyl-[acyl-carrier protein] <=> 3-Oxostearoyl-[acp] + Acyl-carrier protein + CO2 (R07762, EC 2.3.1.179, 2.3.1.41). Catalysed by 3-oxoacyl-[acyl-carrier-protein] synthase I: fabB; 3-oxoacyl-[acyl-carrier-protein] synthase II: fabF.
3-Oxostearoyl-[acp] => (3R)-3-Hydroxyoctadecanoyl-[acyl-carrier protein]. 3-Oxostearoyl-[acp] + NADPH + H+ <=> (3R)-3-Hydroxyoctadecanoyl-[acyl-carrier protein] + NADP+ (R07763, EC 1.1.1.100). Catalysed by 3-oxoacyl-[acyl-carrier protein] reductase: fabG_1, fabG_2, fabG_3.
(3R)-3-Hydroxyoctadecanoyl-[acyl-carrier protein] => (2E)-Octadecenoyl-[acp]. (3R)-3-Hydroxyoctadecanoyl-[acyl-carrier protein] <=> (2E)-Octadecenoyl-[acp] + H2O (R07764, EC 2.3.1.-, 4.2.1.-). Catalysed by 3-hydroxyacyl-[acyl-carrier-protein] dehydratase: fabZ.
(2E)-Octadecenoyl-[acp] => Octadecanoyl-[acyl-carrier protein]. (2E)-Octadecenoyl-[acp] + NADH + H+ <=> Octadecanoyl-[acyl-carrier protein] + NAD+ (R07765, EC 1.3.1.9). Catalysed by enoyl-[acyl-carrier protein] reductase I: fabI.

Modules complete in this genome
beta-Oxidation, acyl-CoA synthesis (M00086)
Fatty acid biosynthesis, initiation (M00082)
Fatty acid biosynthesis, elongation (M00083)
beta-Oxidation (M00087)
